Draft network from reut: genome-scale metabolic model of Ralstonia pseudosolanacearum GMI1000

The model has 1153 reactions, 1164 metabolites and 679 genes. Metabolites by compartment: cytosol 989, extracellular space 175.

Subsystems (reactions, genes):
- Transport, Extracellular: 208, 0
- Purine metabolism: 70, 44
- Fatty acid biosynthesis: 34, 15
- Pyrimidine metabolism: 31, 18
- Glycerophospholipid Metabolism: 25, 15
- Glycine, Serine and threonine Metabolism: 25, 34
- Porphyrin and Chlorophyll metabolism: 23, 23
- Phenylalanine, Tyrosine and Tryptophan biosynthesis: 23, 22
- Ubiquinone Biosynthesis: 19, 16
- Putative Transporters: 19, 0
- Propanoate metabolism: 19, 34
- Folate Biosynthesis: 18, 29
- Lipopolysaccharide Biosynthesis: 18, 13
- Benzoate degradation via Hydroxylation: 18, 23
- Oxidative Phosphorylation: 17, 41
- Valine, Leucine and Isoleucine degradation: 17, 24
- Tyrosine metabolism: 16, 29
- Phenylalanine metabolism: 16, 27
- Urea Cycle and Metabolism of amino groups: 16, 18
- Butanoate metabolism: 16, 28
- Pyruvate Metabolism: 15, 23
- Glycolysis/Gluconeogenesis: 15, 21
- Arginine and Proline Metabolism: 15, 10
- Pentose Phosphate Pathway: 14, 14
- Tryptophan metabolism: 14, 13
- Glutamate metabolism: 14, 21
- Histidine Metabolism: 13, 17
- Vitamine B6 metabolism: 13, 6
- Nicotinate and Nicotinamide metabolism: 12, 10
- Peptidoglycan Biosynthesis: 12, 14
- Aminoacyl-tRNA Biosynthesi: 12, 13
- Biosynthesis of steroids: 12, 10
- Rivoflavin metabolism: 12, 14
- Valine, Leucine, and Isoleucine Metabolism: 12, 11
- Alanine and Aspartate Metabolism: 12, 18
- Naphthalene and Anthracene degradation: 11, 5
- Citric Acid Cycle: 11, 21
- Pantothenate and CoA biosynthesis: 11, 10
- Cysteine Metabolism: 11, 8
- Membrane Lipid Metabolism: 10, 11
- Benzoate degradation via CoA ligation: 10, 23
- Methionine Metabolism: 10, 11
- 1- and 2-Methylnaphthalene degradation: 9, 19
- Glyoxylate and Dicarboxylate metabolism: 9, 17
- Thiamine Metabolism: 9, 11
- Starch and sucrose metabolism: 9, 7
- Aminosugars metabolism: 8, 8
- Anaplerotic Reactions: 8, 8
- Reactions with no subsystem: 8, 0
- Toluene and Xylene degradation: 8, 4
- Nucleotide sugars metabolism: 7, 8
- Lysine Biosynthesis: 7, 10
- gamma-Hexachlorocyclohexane degradation: 7, 7
- Styrene degradation: 7, 7
- Nitrogen Metabolism: 7, 12
- Ascorbate and Aldarate metabolism: 6, 9
- Selenoamino acid metabolism: 6, 8
- Arginine and Proline metabolism: 6, 5
- Aminoacyl-tRNA Biosynthesis: 6, 8
- Biotin Metabolism: 5, 7
- Fluorobenzoate degradation: 5, 2
- Cyanoamino acid metabolism: 5, 7
- Atrazine degradation: 5, 2
- Fructose and Mannose metabolism: 5, 12
- 1,4-Dichlorobenzene degradation: 5, 2
- Sulfur Metabolism: 4, 4
- Folate Metabolism: 4, 6
- 3-Chloroacrylic acid degradation: 4, 8
- Glycerolipid Metabolism: 4, 7
- 1,1,1-Trichloro-2,2-Bis-(4&amp: 4, 3
- amp: 4, 3
- #039: 4, 3
- -Chlorophenyl)Ethane (DDT) degradation: 4, 3
- Carprolactam degradation: 4, 8
- Glutathione Metabolism: 4, 5
- Carbazole degradation: 3, 2
- Lysine degradation: 3, 3
- Valine, Leucine and Isoleucine Biosynthesis: 3, 5
- 2,4-Dichlorobenzoate degradation: 3, 8
- Geraniol degrdation: 3, 6
- Nucleotide Salvage Pathway: 2, 1
- Biphenyl degradation: 2, 1
- One carbon pool by Folate: 2, 3
- Ethylbenzene degradation: 2, 14
- Purine and Pyrimidine Biosynthesis: 2, 0
- Fluorene degradation: 2, 3
- D-alanine metabolism: 2, 2
- Galactose metabolism: 2, 2
- Unassigned: 1, 0
- D-glutamate metabolism: 1, 2
- Lipopolysaccharide Biosynthesis / Recycling: 1, 0
- Taurine and Hypotaurine metabolism: 1, 2
- Bisphenol A degradation: 1, 6
- Inositol Phosphate Metabolism: 1, 1
- Ubiquinone: 1, 15
- Transport, Inner Membrane: 1, 1
- Methane Metabolism: 1, 1
- Calvin-Benson-Bassham cycle: 1, 0
- C5-Branched Dibasic acid metabolism: 1, 2
- Fatty acid metabolism: 1, 8
- Pentose and glucuronate interconversion: 1, 2
- Transport, Outer Membrane: 1, 3
- Inositol metabolism: 1, 3
- unclear reaction: 1, 0
- 1,2-Dichloroethane degradation: 1, 5
- 1- and 2-Methylnaphthalenedegradation: 1, 4

Biomass reaction Biomass: 0.0495 PHOSPHOLIPID + 0.031 DNA + 0.06 PEPTIDO + 0.03 CAV + 0.06 RNA + 0.034 LPS + 15.3 ATP C10H12N5O13P3 + 0.68 Protein + 0.055 CARBO => 15.3 Phosphate + BIOMASS + 15.3 ADP C10H12N5O10P2